Alanine, aspartate and glutamate metabolism in Lachnospiraceae bacterium hRUG904 / Clostridiales bacterium RUG495 / [Clostridium] sp. CAG:127 (metagenomic species pangenome msp_0039)
Subsystem of Gut microbiome atlas model msp_0039, a genome-scale metabolic model of Lachnospiraceae bacterium hRUG904 / Clostridiales bacterium RUG495 / [Clostridium] sp. CAG:127 (metagenomic species pangenome msp_0039). It holds 15 reactions.
The model file names no subsystems; reactions are grouped by the subsystem or pathway that their identifiers have in BiGG, VMH, KEGG or MetaCyc, so a group may be only a fragment of its pathway.

1. 2-Oxoglutaramate amidohydrolase (rxn00200), EC 3.5.1.3
   H2O + 2-Oxoglutaramate -> NH3 + 2-Oxoglutarate  (cytosol)

2. L-Glutamate:NADP+ oxidoreductase (transaminating) (rxn00085), EC 1.4.1.13
   NADPH + 2-Oxoglutarate + L-Glutamine + H+ -> NADP + 2 L-Glutamate  (cytosol)

3. L-Glutamate:ammonia ligase (ADP-forming) (rxn00187), EC 6.3.1.2
   ATP + NH3 + L-Glutamate -> ADP + Phosphate + L-Glutamine + H+  (cytosol)

4. L-Glutamine amidohydrolase (rxn00189), EC 3.5.1.2, 3.5.1.38, 6.3.5.5
   H2O + L-Glutamine -> NH3 + L-Glutamate  (cytosol)

5. L-Glutamate 1-carboxy-lyase (rxn00194), EC 4.1.1.15, 4.1.1.19
   L-Glutamate + H+ -> CO2 + GABA  (cytosol)

6. 4-Aminobutanoate:2-oxoglutarate aminotransferase (rxn01204), EC 2.6.1.19
   2-Oxoglutarate + GABA <-> L-Glutamate + 4-Oxobutanoate  (cytosol)

7. L-Aspartate:2-oxoglutarate aminotransferase (rxn00260), EC 2.6.1.1
   2-Oxoglutarate + L-Aspartate <-> L-Glutamate + Oxaloacetate  (cytosol)

8. L-aspartate:L-glutamine amido-ligase (AMP-forming) (rxn00416), EC 6.3.5.4
   H2O + ATP + L-Aspartate + L-Glutamine -> PPi + AMP + L-Glutamate + L-Asparagine  (cytosol)

9. L-Asparagine amidohydrolase (rxn00342), EC 3.5.1.1, 3.5.1.38
   H2O + L-Asparagine -> NH3 + L-Aspartate  (cytosol)

10. L-Aspartic acid:oxygen oxidoreductase (deaminating) (rxn00262), EC 1.4.3.2, 1.4.3.16
   H2O + O2 + L-Aspartate -> NH3 + H2O2 + Oxaloacetate  (cytosol)

11. L-Citrulline:L-aspartate ligase (AMP-forming) (rxn01434), EC 6.3.4.5
   ATP + L-Aspartate + Citrulline <-> PPi + AMP + L-Argininosuccinate  (cytosol)

12. N-(L-Argininosuccinate) arginie-lyase (rxn00802), EC 4.3.2.1
   L-Argininosuccinate -> L-Arginine + Fumarate  (cytosol)

13. L-Glutamine:D-fructose-6-phosphate aminotransferase (hexose (rxn00555), EC 2.6.1.16
   L-Glutamine + D-fructose-6-phosphate -> L-Glutamate + D-Glucosamine phosphate  (cytosol)

14. L-Glutamate:NADP+ oxidoreductase (deaminating) (rxn00184), EC 1.4.1.3, 1.4.1.4
   NADPH + NH3 + 2-Oxoglutarate + H+ -> H2O + NADP + L-Glutamate  (cytosol)

15. 2-Oxosuccinamate amidohydrolase (rxn00254), EC 3.5.1.3
   H2O + 2-Oxosuccinamate -> NH3 + Oxaloacetate  (cytosol)